KBase model GCF_000195735.1: Citrate cycle (TCA cycle)
Organism: Rickettsia prowazekii str. Madrid E
11 reactions and 9 genes.
The model file names no subsystems; reactions are grouped by the subsystem or pathway that their identifiers have in BiGG, VMH, KEGG or MetaCyc, so a group may be only a fragment of its pathway.

1. (S)-malate:NAD+ oxidoreductase, EC 1.1.1.299, 1.1.1.37
   NAD + L-Malate ⇌ NADH + Oxaloacetate + H+  (cytosol)
   Genes: RP376

2. acetyl-CoA:oxaloacetate C-acetyltransferase (thioester-hydrolysing), EC 2.3.3.1, 2.3.3.16, 2.3.3.3
   H2O + Acetyl-CoA + Oxaloacetate → CoA + H+ + Citrate  (cytosol)
   Genes: RP844

3. citrate hydro-lyase (cis-aconitate-forming), EC 4.2.1.3, 4.2.1.4
   Citrate ⇌ H2O + cis-Aconitate  (cytosol)
   Genes: RP799

4. isocitrate hydro-lyase (cis-aconitate-forming), EC 4.2.1.3
   Isocitrate ⇌ H2O + cis-Aconitate  (cytosol)
   Genes: RP799

5. Succinate:CoA ligase (ADP-forming), EC 6.2.1.5
   ATP + CoA + Succinate ⇌ ADP + Phosphate + Succinyl-CoA  (cytosol)
   Genes: RP433 and RP432

6. succinyl-CoA:enzyme N6-(dihydrolipoyl)lysine S-succinyltransferase, EC 2.3.1.61
   Succinyl-CoA + Dihydrolipoamide ⇌ CoA + S-Succinyldihydrolipoamide  (cytosol)
   Genes: RP179

7. 3-Carboxy-1-hydroxypropyl-ThPP:lipoamde, EC 1.2.4.2
   Lipoamide + 3-Carboxy-1-hydroxypropyl-ThPP ⇌ TPP + S-Succinyldihydrolipoamide  (cytosol)
   Genes: RP180

8. 2-Oxoglutarate:Thiamin diphosphate 2-oxidoreductase(decarboxylating, EC 1.2.4.2
   2-Oxoglutarate + TPP + H+ → CO2 + 3-Carboxy-1-hydroxypropyl-ThPP  (cytosol)
   Genes: RP180

9. (S)-malate hydro-lyase (fumarate-forming), EC 4.2.1.2
   L-Malate ⇌ H2O + Fumarate  (cytosol)
   Genes: RP665

10. Isocitrate:NADP+ oxidoreductase (decarboxylating), EC 1.1.1.42
   NADP + Isocitrate ⇌ NADPH + H+ + Oxalosuccinate  (cytosol)
   Genes: RP265

11. oxalosuccinate carboxy-lyase (2-oxoglutarate-forming), EC 1.1.1.42, 4.1.1.-
   H+ + Oxalosuccinate → CO2 + 2-Oxoglutarate  (cytosol)
   Genes: RP265

Genes: RP265, RP180, RP179, RP376, RP433, RP432, RP665, RP799, RP844